Cholesterol biosynthesis 1 (Bloch pathway) in Homo sapiens
Subsystem of blankName (saracardoso/Metabolic_Models), a genome-scale metabolic model of Homo sapiens. It holds 27 reactions and 21 genes.

1. MAR01440, EC 1.1.1.34
   2 H+ + HMG-CoA + 2 NADPH -> (R)-mevalonate + CoA + 2 NADP+  (cytosol)
   Genes: HMGCR
   Evidence: PMID 10698924, 11108725, 12454262, 3745272, 3883347

2. MAR01445, EC 2.7.1.36
   (R)-mevalonate + ATP -> (R)-5-phosphomevalonate + ADP + H+  (cytosol)
   Genes: MVK
   Evidence: PMID 1377680, 14730012, 11108725, 11111075, 12121718, 14730012, 17180682, 7904598

3. MAR01448, EC 2.7.4.2
   (R)-5-diphosphomevalonate + ADP <-> (R)-5-phosphomevalonate + ATP  (cytosol)
   Genes: PMVK
   Evidence: PMID 16519518, 14729858, 10191291, 11108725, 12121718, 14729858, 17180682, 8663599

4. MAR01454, EC 5.3.3.2
   isopentenyl-pPP -> dimethylallyl-PP  (cytosol)
   Genes: IDI1 or IDI2
   Evidence: PMID 8806705, 11108725, 12121718, 17180682, 8806705

5. MAR01465, EC 2.5.1.21
   PPi + presqualene-PP <-> 2 farnesyl-PP  (cytosol)
   Genes: FDFT1
   Evidence: PMID 10896663, 11108725, 1527001, 17180682, 7864626, 8509416

6. MAR01467, EC 2.5.1.21
   H+ + NADPH + presqualene-PP -> NADP+ + PPi + squalene  (cytosol)
   Genes: FDFT1
   Evidence: PMID 10896663, 10449533, 1527001, 7864626, 8509416

7. MAR01470, EC 1.14.13.132
   H+ + NADPH + O2 + squalene -> H2O + NADP+ + squalene 2,3-oxide  (cytosol)
   Genes: SQLE
   Evidence: PMID 10666321, 10484604, 10666321, 11108725, 7946524, 8993542

8. MAR01473, EC 5.4.99.7
   squalene 2,3-oxide -> lanosterol  (cytosol)
   Genes: LSS
   Evidence: PMID 8593458, 5918048, 10484604, 11108725, 7639730, 7946524, 8993542

9. MAR01477, EC 1.14.13.70
   H+ + lanosterol + NADPH + O2 -> 4,4-dimethyl-14alpha-hydroxymethyl-5alpha-cholesta-8,24-dien-3beta-ol + H2O + NADP+  (cytosol)
   Genes: CYP51A1 Closed in the default model.

10. MAR01478, EC 1.14.13.70
   4,4-dimethyl-14alpha-hydroxymethyl-5alpha-cholesta-8,24-dien-3beta-ol + H+ + NADPH + O2 -> 4,4-dimethyl-14alpha-formyl-5alpha-cholesta-8,24-dien-3beta-ol + 2 H2O + NADP+  (cytosol)
   Genes: CYP51A1 Closed in the default model.

11. MAR01479, EC 1.14.13.70
   4,4-dimethyl-14alpha-formyl-5alpha-cholesta-8,24-dien-3beta-ol + NADPH + O2 -> 4,4-dimethyl-5alpha-cholesta-8,14,24-trien-3beta-ol + formate + H2O + NADP+  (cytosol)
   Genes: CYP51A1
   Evidence: PMID 11111101 Closed in the default model.

12. MAR01484, EC 1.3.1.70
   4,4-dimethyl-5alpha-cholesta-8,14,24-trien-3beta-ol + H+ + NADPH -> 14-demethyllanosterol + NADP+  (cytosol)
   Genes: LBR or TM7SF2
   Evidence: PMID 16784888, 11969204, 7946524

13. MAR01490, EC 1.14.13.72
   14-demethyllanosterol + H+ + NADPH + O2 -> 4alpha-hydroxymethyl-4beta-methyl-5alpha-cholesta-8,24-dien-3beta-ol + H2O + NADP+  (cytosol)
   Genes: MSMO1 or FAXDC2

14. MAR01493, EC 1.14.13.72
   4alpha-hydroxymethyl-4beta-methyl-5alpha-cholesta-8,24-dien-3beta-ol + H+ + NADPH + O2 -> 4alpha-formyl-4beta-methyl-5alpha-cholesta-8,24-dien-3beta-ol + 2 H2O + NADP+  (cytosol)
   Genes: MSMO1 or FAXDC2

15. MAR01494, EC 1.14.13.72
   4alpha-formyl-4beta-methyl-5alpha-cholesta-8,24-dien-3beta-ol + H+ + NADPH + O2 -> 4alpha-carboxy-4beta-methyl-5alpha-cholesta-8,24-dien-3beta-ol + H2O + NADP+  (cytosol)
   Genes: MSMO1 or FAXDC2

16. MAR01495, EC 1.1.1.170
   4alpha-carboxy-4beta-methyl-5alpha-cholesta-8,24-dien-3beta-ol + NADP+ -> 3-keto-4-methylzymosterol + CO2 + H+ + NADPH  (cytosol)
   Genes: NSDHL or MAGEA2B or MAGEA2
   Evidence: PMID 10369263, 11969204, 12837764, 14506130, 7946524 Closed in the default model.

17. MAR01500, EC 1.1.1.270
   3-keto-4-methylzymosterol + 3 H+ + NADP+ <-> 4alpha-methylzymosterol + NADPH  (cytosol)
   Genes: HSD17B7
   Evidence: PMID 11969204, 10544267, 12732193, 12829805

18. MAR01502, EC 1.14.13.72
   4alpha-methylzymosterol + H+ + NADPH + O2 -> 4alpha-hydroxymethyl-5alpha-cholesta-8,24-dien-3beta-ol + H2O + NADP+  (cytosol)
   Genes: MSMO1 or FAXDC2

19. MAR01503, EC 1.14.13.72
   4alpha-hydroxymethyl-5alpha-cholesta-8,24-dien-3beta-ol + H+ + NADPH + O2 -> 4alpha-formyl-5alpha-cholesta-8,24-dien-3beta-ol + 2 H2O + NADP+  (cytosol)
   Genes: MSMO1 or FAXDC2

20. MAR01504, EC 1.14.13.72
   4alpha-formyl-5alpha-cholesta-8,24-dien-3beta-ol + H+ + NADPH + O2 -> 4alpha-carboxy-5alpha-cholesta-8,24-dien-3beta-ol + H2O + NADP+  (cytosol)
   Genes: MSMO1 or FAXDC2

21. MAR01505, EC 1.1.1.170
   4alpha-carboxy-5alpha-cholesta-8,24-dien-3beta-ol + NADP+ -> 5alpha-cholesta-8,24-dien-3-one + CO2 + H+ + NADPH  (cytosol)
   Genes: NSDHL
   Evidence: PMID 14506130

22. MAR01509, EC 1.1.1.270
   5alpha-cholesta-8,24-dien-3-one + H+ + NADPH -> NADP+ + zymosterol  (cytosol)
   Genes: HSD17B7
   Evidence: PMID 11969204

23. MAR01512, EC 5.3.3.5
   zymosterol -> 5alpha-cholesta-7,24-dien-3beta-ol  (cytosol)
   Genes: EBP
   Evidence: PMID 10391218, 10391219, 12133002, 2422166, 7946524

24. MAR01516, EC 1.14.21.6
   5alpha-cholesta-7,24-dien-3beta-ol + H+ + NADPH + O2 -> 7-dehydrodesmosterol + 2 H2O + NADP+  (cytosol)
   Genes: SC5D
   Evidence: PMID 12189593, 12812989, 11969204

25. MAR01519, EC 1.3.1.21
   7-dehydrodesmosterol + H+ + NADPH -> desmosterol + NADP+  (cytosol)
   Genes: DHCR7
   Evidence: PMID 9465114, 15670717, 9465114, 11111101

26. MAR01526, EC 1.3.1.72
   desmosterol + H+ + NADPH -> cholesterol + NADP+  (cytosol)
   Genes: DHCR24
   Evidence: PMID 11519011, 15670717, 7946524, 9465114 Closed in the default model.

27. MAR01496, EC 1.1.1.170
   4alpha-carboxy-4beta-methyl-5alpha-cholesta-8,24-dien-3beta-ol + NAD+ -> 3-keto-4-methylzymosterol + CO2 + H+ + NADH  (cytosol)
   Genes: NSDHL
   Evidence: PMID 14506130, 10369263, 11969204, 12837764, 14506130, 7946524